Glycine and Serine Metabolism in an organism or community that the file does not name
Subsystem of CL_bin_20_pep (JianfengLiu1/Biohydrogen_GEMs_iMeta), a genome-scale metabolic model of an organism or community that the file does not name. It holds 5 reactions and 7 genes.
The model file names no subsystems; reactions are grouped by the subsystem or pathway that their identifiers have in BiGG, VMH, KEGG or MetaCyc, so a group may be only a fragment of its pathway.

- (S)-2-Hydroxyglutarate + Nicotinamide adenine dinucleotide <=> 2-Oxoglutarate + H+ + Nicotinamide adenine dinucleotide - reduced in the cytosol. (S)-alpha-hydroxyglutarate dehydrogenase (EC 1.1.1.272, 1.1.1.399), encoded by CL_bin_20_GM001569. MetaNetX MNXR95630.
- 3-Phospho-D-glycerate + Nicotinamide adenine dinucleotide => 3-Phosphohydroxypyruvate + H+ + Nicotinamide adenine dinucleotide - reduced in the cytosol. Phosphoglycerate dehydrogenase (EC 1.1.1.95), encoded by CL_bin_20_GM001184 or CL_bin_20_GM001728. Rhea 12641, 12642; KEGG R01513; MetaNetX MNXR102527.
- H2O + O-Phospho-L-serine => Phosphate + L-Serine in the cytosol. Phosphoserine phosphatase (L-serine) (EC 3.1.3.3), encoded by CL_bin_20_GM000215 or CL_bin_20_GM001576 or CL_bin_20_GM001577. Rhea 21208, 21209; KEGG R00582; MetaNetX MNXR103260.
- L-Serine + 5,6,7,8-Tetrahydrofolate <=> Glycine + H2O + 5,10-Methylenetetrahydrofolate in the cytosol. Glycine hydroxymethyltransferase, reversible (EC 2.1.2.1), encoded by CL_bin_20_GM001650. Rhea 15481, 15482; KEGG R00945; MetaNetX MNXR100142.
- (S)-2-Hydroxyglutarate + O2 => 2-Oxoglutarate + Hydrogen peroxide in the cytosol. S-2-hydroxyglutarate oxidase, no gene assigned.